Accumulibacter_sp__SK-11_SEED_model (sandialabs/RetSynth): Thiamine metabolism
Organism: an organism or community that the file does not name
5 reactions and 4 genes.
The model file names no subsystems; reactions are grouped by the subsystem or pathway that their identifiers have in BiGG, VMH, KEGG or MetaCyc, so a group may be only a fragment of its pathway.

reaction | equation | compartment | EC | gene rule | PMID
rxn03909_c0: 1-Deoxy-D-xylulose-5-phosphate pyruvate-lyase (carboxylating) | Glyceraldehyde3-phosphate + H+ + Pyruvate → 1-deoxy-D-xylulose5-phosphate + CO2 | cytosol_0 | 2.2.1.7 | kb|g.215461.CDS.455 | -
rxn02484_c0: ATP:4-amino-5-hydroxymethyl-2-methylpyrimidine 5-phosphotransferase | ATP + Toxopyrimidine ⇌ 4-Amino-5-phosphomethyl-2-methylpyrimidine + ADP | cytosol_0 | 2.7.1.49 | kb|g.215461.CDS.551 | -
rxn03108_c0: ATP:4-amino-2-methyl-5-phosphomethylpyrimidine phosphotransferase | ATP + 4-Amino-5-phosphomethyl-2-methylpyrimidine ⇌ 4-Amino-2-methyl-5-diphosphomethylpyrimidine + ADP | cytosol_0 | 2.7.4.7 | kb|g.215461.CDS.551 | -
rxn02305_c0: 2-Methyl-4-amino-5-hydroxymethylpyrimidine-diphosphate:4-methyl-5- | H+ + 4-Amino-2-methyl-5-diphosphomethylpyrimidine + 4-Methyl-5--2-phosphoethyl-thiazole ⇌ Thiamine phosphate + PPi | cytosol_0 | 2.5.1.3 | kb|g.215461.CDS.720 | -
rxn00438_c0: ATP:thiamin-phosphate phosphotransferase | Thiamine phosphate + ATP ⇌ ADP + TPP | cytosol_0 | 2.7.4.16 | kb|g.215461.CDS.1064 | -

Genes: kb|g.215461.CDS.455, kb|g.215461.CDS.551, kb|g.215461.CDS.720, kb|g.215461.CDS.1064